Alanine, aspartate and glutamate metabolism - Blautia producta
KEGG pathway bpro00250
Organism: Blautia producta (Prokaryotes > Bacteria > Clostridia > Blautia)
Derived from the reference map by orthology, which does not show that the pathway is active here.
Class: Metabolism > Amino acid metabolism

Reactions
* L-Glutamate <=> Ammonia + 2-Oxoglutarate. L-Glutamate + NAD+ + H2O <=> 2-Oxoglutarate + Ammonia + NADH + H+ (R00243, EC 1.4.1.3). Catalysed by glutamate dehydrogenase (NAD(P)+): gdhA (PMF13cell1_02348), rocG (PMF13cell1_02646).
* L-Glutamate <=> Ammonia + 2-Oxoglutarate. L-Glutamate + NADP+ + H2O <=> 2-Oxoglutarate + Ammonia + NADPH + H+ (R00248, EC 1.4.1.13, 1.4.1.3, 1.4.1.4). Catalysed by glutamate dehydrogenase (NAD(P)+): gdhA, rocG; glutamate dehydrogenase (NADP+): gdh (PMF13cell1_02715); glutamate synthase (NADPH) large chain: gltB_2 (PMF13cell1_01489); glutamate synthase (NADPH) small chain: gltB_1 (PMF13cell1_01488), gltD_1 (PMF13cell1_03239), gltD_3 (PMF13cell1_03760).
* L-Glutamine + 2-Oxoglutarate => L-Glutamate. 2 L-Glutamate + NADP+ <=> L-Glutamine + 2-Oxoglutarate + NADPH + H+ (R00114, EC 1.4.1.13). Catalysed by glutamate synthase (NADPH) large chain: gltB_2; glutamate synthase (NADPH) small chain: gltB_1, gltD_1, gltD_3.
* L-Glutamate => L-Glutamine. ATP + L-Glutamate + Ammonia <=> ADP + Orthophosphate + L-Glutamine (R00253, EC 6.3.1.2). Catalysed by glutamine synthetase: glnA1 (PMF13cell1_01115), glnA_1 (PMF13cell1_01450), glnA_2 (PMF13cell1_01492), glnA_3 (PMF13cell1_01985).
* L-Glutamine => Ammonia + L-Glutamate. L-Glutamine + H2O <=> L-Glutamate + Ammonia (R00256, EC 3.5.1.2, 6.3.5.5). Catalysed by glutaminase: glsA2 (PMF13cell1_03201); carbamoyl-phosphate synthase large subunit: carB_1 (PMF13cell1_04520), carB_2 (PMF13cell1_04950); carbamoyl-phosphate synthase small subunit: carA (PMF13cell1_04951).
* L-Glutamine => Carbamoyl phosphate. 2 ATP + L-Glutamine + HCO3- + H2O <=> 2 ADP + Orthophosphate + L-Glutamate + Carbamoyl phosphate (R00575, EC 6.3.5.5). Catalysed by carbamoyl-phosphate synthase large subunit: carB_1, carB_2; carbamoyl-phosphate synthase small subunit: carA.
* L-Glutamine => D-Glucosamine 6-phosphate. L-Glutamine + D-Fructose 6-phosphate <=> L-Glutamate + D-Glucosamine 6-phosphate (R00768, EC 2.6.1.16). Catalysed by glutamine---fructose-6-phosphate transaminase (isomerizing): glmS_1 (PMF13cell1_02425).
* L-Glutamine => 5-Phosphoribosylamine. 5-Phosphoribosylamine + Diphosphate + L-Glutamate <=> L-Glutamine + 5-Phospho-alpha-D-ribose 1-diphosphate + H2O (R01072, EC 2.4.2.14). Catalysed by amidophosphoribosyltransferase: purF_1 (PMF13cell1_01493), purF_2 (PMF13cell1_02560).
* L-Alanine <=> Pyruvate. L-Alanine + 2-Oxoglutarate <=> Pyruvate + L-Glutamate (R00258, EC 2.6.1.2). Catalysed by alanine-synthesizing transaminase: alaA (PMF13cell1_04880).
* Pyruvate => L-Alanine. L-Alanine + NAD+ + H2O <=> Pyruvate + Ammonia + NADH + H+ (R00396, EC 1.4.1.1). Catalysed by alanine dehydrogenase: ald (PMF13cell1_05115).
* L-Aspartate <=> Oxaloacetate. L-Aspartate + 2-Oxoglutarate <=> Oxaloacetate + L-Glutamate (R00355, EC 2.6.1.1). Catalysed by aspartate aminotransferase: aspC (PMF13cell1_00807).
* L-Aspartate => Oxaloacetate. L-Aspartate + H2O + Oxygen <=> Oxaloacetate + Ammonia + Hydrogen peroxide (R00357, EC 1.4.3.16). Catalysed by L-aspartate oxidase: nadB (PMF13cell1_05374).
* L-Aspartate => L-Asparagine. ATP + L-Aspartate + Ammonia <=> AMP + Diphosphate + L-Asparagine (R00483, EC 6.3.1.1). Catalysed by aspartate--ammonia ligase: asnA (PMF13cell1_01770).
* L-Asparagine => L-Aspartate. L-Asparagine + H2O <=> L-Aspartate + Ammonia (R00485, EC 3.5.1.1). Catalysed by L-asparaginase: ansA (PMF13cell1_00194).
* L-Aspartate => Fumarate. L-Aspartate <=> Fumarate + Ammonia (R00490, EC 4.3.1.1). Catalysed by aspartate ammonia-lyase: aspA (PMF13cell1_03466).
* L-Aspartate <=> D-Aspartate (R00491, EC 5.1.1.13). Catalysed by aspartate racemase: racX (PMF13cell1_04850).
* L-Aspartate <=> L-Asparagine. ATP + L-Aspartate + L-Glutamine + H2O <=> AMP + Diphosphate + L-Asparagine + L-Glutamate (R00578, EC 6.3.5.4). Catalysed by asparagine synthase (glutamine-hydrolysing): asnO (PMF13cell1_05175).
* L-Aspartate => N6-(1,2-Dicarboxyethyl)-AMP. GTP + IMP + L-Aspartate <=> GDP + Orthophosphate + N6-(1,2-Dicarboxyethyl)-AMP (R01135, EC 6.3.4.4). Catalysed by adenylosuccinate synthase: purA (PMF13cell1_02161).
* N6-(1,2-Dicarboxyethyl)-AMP => Fumarate. N6-(1,2-Dicarboxyethyl)-AMP <=> Fumarate + AMP (R01083, EC 4.3.2.2). Catalysed by adenylosuccinate lyase: purB (PMF13cell1_02154).
* L-Aspartate => N-Carbamoyl-L-aspartate. Carbamoyl phosphate + L-Aspartate <=> Orthophosphate + N-Carbamoyl-L-aspartate (R01397, EC 2.1.3.2). Catalysed by aspartate carbamoyltransferase catalytic subunit: pyrB (PMF13cell1_04404); aspartate carbamoyltransferase regulatory subunit: pyrI (PMF13cell1_04403).
* L-Aspartate => N-(L-Arginino)succinate. ATP + L-Citrulline + L-Aspartate <=> AMP + Diphosphate + N-(L-Arginino)succinate (R01954, EC 6.3.4.5). Catalysed by argininosuccinate synthase: argG (PMF13cell1_02451).
* N-(L-Arginino)succinate => Fumarate. N-(L-Arginino)succinate <=> Fumarate + L-Arginine (R01086, EC 4.3.2.1). Catalysed by argininosuccinate lyase: argH_1 (PMF13cell1_02633), argH_2 (PMF13cell1_04572).

Compounds on the reference map, across all species
Ammonia; Pyruvate; L-Glutamate; 2-Oxoglutarate; Oxaloacetate; L-Alanine; Succinate; L-Aspartate; L-Glutamine; Fumarate; L-Asparagine; Citrate; Carbamoyl phosphate; Succinate semialdehyde; 4-Aminobutanoate; D-Glucosamine 6-phosphate; D-Aspartate; N-Carbamoyl-L-aspartate; 2-Oxoglutaramate; N-Acetyl-L-aspartate; 2-Oxosuccinamate; 5-Phosphoribosylamine; N-(L-Arginino)succinate; N6-(1,2-Dicarboxyethyl)-AMP; (S)-1-Pyrroline-5-carboxylate; N-Acetylaspartylglutamate; beta-Citryl-L-glutamate; N-Acetylaspartylglutamylglutamate

Related pathways
* Glycolysis / Gluconeogenesis; Citrate cycle (TCA cycle); Arginine biosynthesis; Purine metabolism; Pyrimidine metabolism; Glycine, serine and threonine metabolism; Monobactam biosynthesis; Lysine biosynthesis; Arginine and proline metabolism; Histidine metabolism; beta-Alanine metabolism; Cyanoamino acid metabolism; D-Amino acid metabolism; Glutathione metabolism; Amino sugar and nucleotide sugar metabolism; Pyruvate metabolism; Glyoxylate and dicarboxylate metabolism; Butanoate metabolism; C5-Branched dibasic acid metabolism; Nicotinate and nicotinamide metabolism; Pantothenate and CoA biosynthesis; Porphyrin metabolism; Nitrogen metabolism
